One subsystem of Path2Models BMID000000142363, a genome-scale metabolic model of Shewanella baltica OS117: 8 reactions and 7 genes.
The model assigns no subsystems; reactions are grouped by the KEGG pathway of their KEGG reaction, so a group may be only a fragment of its pathway. Arrows are two-way because the pipeline did not curate directions.

1. D-fructose-1,6-bisphosphate D-glyceraldehyde-3-phosphate-lyase (glycerone-phosphate-forming), EC 4.1.2.13
   D-fructofuranose 1,6-bisphosphate(4-) ⇌ D-glyceraldehyde 3-phosphate + glycerone phosphate  (intracellular)
   Genes: Sbal117_0925

2. D-glyceraldehyde-3-phosphate aldose-ketose-isomerase, EC 5.3.1.1
   glycerone phosphate ⇌ D-glyceraldehyde 3-phosphate  (intracellular)
   Genes: Sbal117_3379

3. D-Fructose 1-phosphate D-glyceraldehyde-3-phosphate-lyase, EC 4.1.2.13
   D-glyceraldehyde + glycerone phosphate ⇌ D-fructofuranose 1-phosphate(2-)  (intracellular)
   Genes: Sbal117_0925

4. D-Fructose-1,6-bisphosphate 1-phosphohydrolase, EC 3.1.3.11
   H2O + D-fructofuranose 1,6-bisphosphate(4-) ⇌ beta-D-fructofuranose 6-phosphate(2-) + phosphate  (intracellular)
   Genes: Sbal117_0708

5. ATP:D-fructose 6-phosphotransferase, EC 2.7.1.1, 2.7.1.4
   H(+) + ADP + beta-D-fructofuranose 6-phosphate(2-) ⇌ beta-D-fructofuranose + ATP  (intracellular)
   Genes: Sbal117_1232 or Sbal117_1584 or Sbal117_4454

6. ATP:D-fructose-6-phosphate 1-phosphotransferase, EC 2.7.1.11
   H(+) + D-fructofuranose 1,6-bisphosphate(4-) + ADP ⇌ ATP + beta-D-fructofuranose 6-phosphate(2-)  (intracellular)
   Genes: Sbal117_0708

7. diphosphate:D-fructose-6-phosphate 1-phosphotransferase, EC 2.7.1.90
   H(+) + D-fructofuranose 1,6-bisphosphate(4-) + phosphate ⇌ diphosphate(3-) + beta-D-fructofuranose 6-phosphate(2-)  (intracellular)
   Genes: Sbal117_0708

8. D-mannose 6-phosphate 1,6-phosphomutase, EC 5.4.2.8
   alpha-D-mannose 1-phosphate(2-) ⇌ D-mannopyranose 6-phosphate(2-)  (intracellular)
   Genes: Sbal117_1668

Subsystem: Fructose and mannose metabolism